Lactobacillus paracasei subsp. paracasei JCM 8130 (Tjmoutinho/Lactobacillus): Amino sugar and nucleotide sugar metabolism
Organism: Lacticaseibacillus paracasei subsp. paracasei ATCC 25302 = DSM 5622 = JCM 8130
14 reactions and 16 genes.
The model file names no subsystems; reactions are grouped by the subsystem or pathway that their identifiers have in BiGG, VMH, KEGG or MetaCyc, so a group may be only a fragment of its pathway.

1. CDP-3,6-dideoxy-D-glucose 2-epimerase (rxn02975_c), EC 5.1.3.10
   CDPparatose <=> CDPtyvelose  (cytosol)
   Genes: 1226298_._3_._peg_._2032

2. N-Acetyl-D-glucosamine 1-phosphate 1,6-phosphomutase (rxn01505_c), EC 5.4.2.3
   N-Acetyl-D-glucosamine 6-phosphate <=> N-Acetyl-D-glucosamine1-phosphate  (cytosol)
   Genes: 1226298_._3_._peg_._274

3. UTP:N-acetyl-alpha-D-glucosamine-1-phosphate uridylyltransferase (rxn00293_c), EC 2.7.7.23
   UTP + N-Acetyl-D-glucosamine1-phosphate <=> PPi + UDP-N-acetylglucosamine  (cytosol)
   Genes: (1226298_._3_._peg_._2645 and 1226298_._3_._peg_._2645) or 1226298_._3_._peg_._2059

4. UDP-N-acetyl-D-glucosamine 2-epimerase (rxn00292_c), EC 3.2.1.183, 5.1.3.14
   H2O + UDP-N-acetylglucosamine => UDP + N-Acetyl-D-mannosamine  (cytosol)
   Genes: 1226298_._3_._peg_._2032

5. ATP:N-acyl-D-mannosamine 6-phosphotransferase (rxn01951_c), EC 2.7.1.60
   ATP + N-Acetyl-D-mannosamine <=> ADP + H+ + N-Acetylmannosamine 6-phosphate  (cytosol)
   Genes: 1226298_._3_._peg_._2730

6. UDP-N-acetyl-D-glucosamine 4-epimerase (rxn00295_c), EC 5.1.3.2, 5.1.3.7
   UDP-N-acetylglucosamine <=> UDP-N-acetyl-D-galactosamine  (cytosol)
   Genes: 1226298_._3_._peg_._2037 or 1226298_._3_._peg_._2476 or 1226298_._3_._peg_._610

7. UDP-N-acetyl-D-glucosamine 2-epimerase (rxn00297_c), EC 5.1.3.14
   UDP-N-acetylglucosamine <=> UDP-N-acetyl-D-mannosamine  (cytosol)
   Genes: 1226298_._3_._peg_._2032

8. Phosphoenolpyruvate:UDP-N-acetyl-D-glucosamine 1-carboxyvinyl-transferase (rxn00461_c), EC 2.5.1.7
   UDP-N-acetylglucosamine + Phosphoenolpyruvate <=> Phosphate + UDP-N-acetylglucosamine enolpyruvate  (cytosol)
   Genes: 1226298_._3_._peg_._2632

9. UDP-N-acetylmuramate:NADP+ oxidoreductase (rxn02285_c), EC 1.1.1.158, 1.3.1.98
   NADP + UDP-MurNAc <=> NADPH + H+ + UDP-N-acetylglucosamine enolpyruvate  (cytosol)
   Genes: 1226298_._3_._peg_._976

10. N-Acetyl-D-glucosamine-6-phosphate amidohydrolase (rxn01484_c), EC 3.5.1.25
   H2O + N-Acetyl-D-glucosamine 6-phosphate <=> Acetate + D-Glucosamine phosphate  (cytosol)
   Genes: 1226298_._3_._peg_._1786 or 1226298_._3_._peg_._291

11. D-glucosamine-6-phosphate aminohydrolase (ketol isomerizing) (rxn00552_c), EC 3.5.99.6
   H2O + D-Glucosamine phosphate => NH3 + D-fructose-6-phosphate  (cytosol)
   Genes: 1226298_._3_._peg_._2958

12. D-Glucosamine 1-phosphate 1,6-phosphomutase (rxn01485_c), EC 5.4.2.10
   D-Glucosamine1-phosphate <=> D-Glucosamine phosphate  (cytosol)
   Genes: 1226298_._3_._peg_._919 or 1226298_._3_._peg_._992

13. Acetyl-CoA:D-glucosamine-1-phosphate N-acetyltransferase (rxn03638_c), EC 2.3.1.157
   Acetyl-CoA + D-Glucosamine1-phosphate => CoA + H+ + N-Acetyl-D-glucosamine1-phosphate  (cytosol)
   Genes: 1226298_._3_._peg_._2645 and 1226298_._3_._peg_._2645

14. ATP:D-galacturonate 1-phosphotransferase (rxn01455_c), EC 2.7.1.44
   ATP + D-Galacturonate <=> ADP + H+ + D-Galacturonate 1-phosphate  (cytosol)
   Genes: 1226298_._3_._peg_._1651